Glutathione metabolism in Salmonella enterica subsp enterica serovar Enteritidis str 62 1976
Subsystem of AGORA2 Salmonella enterica subsp enterica serovar Enteritidis str 62 1976, a genome-scale metabolic model of Salmonella enterica subsp enterica serovar Enteritidis str 62 1976, version 2.01. It holds 8 reactions and 12 genes.

reaction | equation | compartment | EC | gene rule | PMID
(5-Glutamyl)-peptide:amino-acid 5-glutamyltransferase | L-3-Cyanoalanine + L-glutamate + proton <=> gamma-Glutamyl-beta-cyanoalanine + Water | cytosol | 2.3.2.2 | SEEE1976_RS38425 | -
(5-Glutamyl)-peptide:amino-acid 5-glutamyltransferase | L-3-Cyanoalanine + L-glutamate + 2 proton => gamma-Glutamyl-3-aminopropiononitrile + Carbon dioxide + Water | cytosol | 2.3.2.2 | SEEE1976_RS38425 | -
Alanyl Aminopeptidase (Cys-Gly) | L-cysteinylglycine + Water => L-cysteine + Glycine | cytosol | 3.4.11.1, 3.4.11.2, 3.4.11.23, 3.4.13.-, 3.4.13.18 | SEEE1976_RS28530 or SEEE1976_RS40495 or SEEE1976_RS42180 or SEEE1976_RS43905 or SEEE1976_RS43255 or SEEE1976_RS24455 or (SEEE1976_RS43255 or SEEE1976_RS40315) | -
Gamma-Glutamylcysteine Synthetase | ATP + L-cysteine + L-glutamate => ADP + gamma-L-Glutamyl-L-cysteine + proton + hydrogenphosphate | cytosol | 6.3.2.2 | SEEE1976_RS34950 | -
Glutathione Synthetase | ATP + gamma-L-Glutamyl-L-cysteine + Glycine => ADP + Reduced glutathione + proton + hydrogenphosphate | cytosol | 6.3.2.3 | SEEE1976_RS36340 | -
Glutathione Peroxidase | 2 Reduced glutathione + Hydrogen peroxide => Oxidized glutathione + 2 Water | cytosol | 1.11.1.9 | SEEE1976_RS31730 | -
glutathione disulfide reductase | 2 Reduced glutathione + Nicotinamide adenine dinucleotide phosphate <=> Oxidized glutathione + proton + Nicotinamide adenine dinucleotide phosphate - reduced | cytosol | 1.8.1.7 | SEEE1976_RS38650 | -
Gamma-glutamyltransferase | L-cysteinylglycine + L-glutamate => Reduced glutathione + Water | cytosol | 2.3.2.2 | SEEE1976_RS38425 | -

Genes: SEEE1976_RS38425, SEEE1976_RS28530, SEEE1976_RS40495, SEEE1976_RS42180, SEEE1976_RS43905, SEEE1976_RS43255, SEEE1976_RS24455, SEEE1976_RS40315, SEEE1976_RS34950, SEEE1976_RS31730, SEEE1976_RS38650, SEEE1976_RS36340